One subsystem of Path2Models BMID000000142490, a genome-scale metabolic model of Escherichia coli O7:K1 str. CE10: 52 reactions and 44 genes.
The model assigns no subsystems; reactions are grouped by the KEGG pathway of their KEGG reaction, so a group may be only a fragment of its pathway. Arrows are two-way because the pipeline did not curate directions.

1. L-Glutamate:ammonia ligase (ADP-forming), EC 6.3.1.2
   H(+) + L-glutamine zwitterion + ADP + phosphate <-> NH4(+) + ATP + L-glutamate  (intracellular)
   Genes: CE10_4533 or CE10_0456 or CE10_1713

2. L-Glutamate:NADP+ oxidoreductase (deaminating), EC 1.4.1.13, 1.4.1.2, 1.4.1.3, 1.4.1.4
   H2O + NADP(+) + L-glutamate <-> H(+) + NH4(+) + 2-oxoglutarate + NADPH  (intracellular)
   Genes: CE10_2042 or CE10_3743 or CE10_3744

3. N2-Acetyl-L-ornithine:2-oxoglutarate aminotransferase, EC 2.6.1.11
   2-oxoglutarate + N(2)-acetyl-L-ornithine zwitterion <-> 2-acetamido-5-oxopentanoate + L-glutamate  (intracellular)
   Genes: CE10_3881

4. N-acetyl-L-glutamate-5-semialdehyde:NADP+ 5-oxidoreductase (phosphrylating), EC 1.2.1.38
   H(+) + N-acetyl-L-gamma-glutamyl phosphate(3-) + NADPH <-> 2-acetamido-5-oxopentanoate + NADP(+) + phosphate  (intracellular)
   Genes: CE10_4632

5. (S)-1-pyrroline-5-carboxylate:NADP+ oxidoreductase, EC 1.5.1.12
   2 H2O + (S)-1-pyrroline-5-carboxylate + NADP(+) <-> H(+) + NADPH + L-glutamate  (intracellular)
   Genes: CE10_1092

6. L-Glutamine amidohydrolase, EC 1.4.1.13, 1.4.7.1, 3.5.1.2, 3.5.1.38, 4.3.3.6, 6.3.5.4, 6.3.5.5
   H2O + L-glutamine zwitterion <-> NH4(+) + L-glutamate  (intracellular)
   Genes: CE10_0456 or CE10_1713 or CE10_4533

7. (S)-1-pyrroline-5-carboxylate:NAD+ oxidoreductase, EC 1.5.1.-, 1.5.1.12
   2 H2O + (S)-1-pyrroline-5-carboxylate + NAD(+) <-> H(+) + NADH(2-) + L-glutamate  (intracellular)
   Genes: CE10_1092

8. acetyl-CoA:L-glutamate N-acetyltransferase, EC 2.1.4.1, 2.3.1.1
   H(+) + CoA + N-acetyl-L-glutamate(2-) <-> acetyl-CoA(4-) + L-glutamate  (intracellular)
   Genes: CE10_3245

9. acetyl-CoA:putrescine N-acetyltransferase, EC 2.3.1.57
   H(+) + N-acetylputrescinium + CoA <-> putrescine + acetyl-CoA(4-)  (intracellular)
   Genes: CE10_1854

10. S-adenosylmethioninamine:putrescine 3-aminopropyltransferase, EC 2.5.1.16
   H(+) + spermidine(3+) + 5'-S-methyl-5'-thioadenosine <-> putrescine + S-adenosylmethioninaminium  (intracellular)
   Genes: CE10_0121

11. S-adenosyl-L-methionine carboxy-lyase [(5-deoxy-5-adenosyl)(3-aminopropyl)methylsulfonium-forming], EC 4.1.1.50
   H(+) + S-adenosyl-L-methionine <-> CO(2) + S-adenosylmethioninaminium  (intracellular)
   Genes: CE10_0120

12. S-adenosylmethioninamine:spermidine 3-aminopropyltransferase, EC 2.5.1.16, 2.5.1.22
   H(+) + 5'-S-methyl-5'-thioadenosine + spermine(4+) <-> spermidine(3+) + S-adenosylmethioninaminium  (intracellular)
   Genes: CE10_0121

13. ATP:carbamate phosphotransferase, EC 2.7.2.2
   2 H(+) + carbamoyl phosphate(2-) + ADP <-> CO(2) + NH4(+) + ATP  (intracellular)
   Genes: CE10_0287 or CE10_0495 or CE10_3313 or CE10_4996

14. L-arginine carboxy-lyase (agmatine-forming), EC 4.1.1.19
   H(+) + L-argininium(1+) <-> CO(2) + agmatinium(2+)  (intracellular)
   Genes: CE10_3381 or CE10_4833

15. Agmatine amidinohydrolase, EC 3.5.3.11
   H2O + agmatinium(2+) <-> urea + putrescine  (intracellular)
   Genes: CE10_3379

16. L-ornithine carboxy-lyase (putrescine-forming), EC 4.1.1.17
   H(+) + L-ornithinium(1+) <-> putrescine + CO(2)  (intracellular)
   Genes: CE10_0682 or CE10_3414

17. N2-succinyl-L-arginine iminohydrolase (decarboxylating), EC 2.6.1.69, 3.5.3.23
   2 H(+) + N(2)-(3-carboxylatopropionyl)-L-arginine(1-) + 2 H2O <-> N(2)-succinyl-L-ornithinate(1-) + CO(2) + 2 NH4(+)  (intracellular)
   Genes: CE10_2024

18. Carbon-dioxide:ammonia ligase (ADP-forming,carbamate-phosphorylating), EC 6.3.4.16
   3 H(+) + carbamoyl phosphate(2-) + 2 ADP + phosphate <-> CO(2) + NH4(+) + H2O + 2 ATP  (intracellular)
   Genes: CE10_0287 or CE10_0495 or CE10_3313 or CE10_4996

19. R07415, EC 1.4.3.-
   gamma-L-glutamylputrescinium(1+) + H2O + dioxygen <-> gamma-glutamyl-gamma-aminobutyraldehyde + NH4(+) + hydrogen peroxide  (intracellular)
   Genes: CE10_1549

20. L-Arginine iminohydrolase, EC 3.5.3.15, 3.5.3.6
   H2O + L-argininium(1+) <-> NH4(+) + L-citrulline zwitterion  (intracellular)
   Genes: CE10_4997

21. L-Citrulline:L-aspartate ligase (AMP-forming), EC 6.3.4.5
   H(+) + diphosphate(3-) + AMP + (N(omega)-L-arginino)succinate(1-) <-> L-citrulline zwitterion + ATP + L-aspartate(1-)  (intracellular)
   Genes: CE10_3702

22. Carbamoyl-phosphate:L-ornithine carbamoyltransferase, EC 2.1.3.3
   H(+) + L-citrulline zwitterion + phosphate <-> L-ornithinium(1+) + carbamoyl phosphate(2-)  (intracellular)
   Genes: CE10_4995 or CE10_4999

23. N2-Acetyl-L-ornithine amidohydrolase, EC 3.5.1.14, 3.5.1.16
   H2O + N(2)-acetyl-L-ornithine zwitterion <-> L-ornithinium(1+) + acetate  (intracellular)
   Genes: CE10_4631

24. N2-Acetyl-L-ornithine:L-glutamate N-acetyltransferase, EC 2.3.1.35
   L-ornithinium(1+) + N-acetyl-L-glutamate(2-) <-> N(2)-acetyl-L-ornithine zwitterion + L-glutamate  (intracellular)
   Genes: CE10_4631

25. N2-succinyl-L-ornithine:2-oxoglutarate 5-aminotransferase, EC 2.6.1.81
   N(2)-succinyl-L-ornithinate(1-) + 2-oxoglutarate <-> N-succinyl-L-glutamic 5-semialdehyde(2-) + L-glutamate  (intracellular)
   Genes: CE10_2027

26. N-succinyl-L-glutamate amidohydrolase, EC 3.5.1.96
   succinate(2-) + L-glutamate <-> N-(3-carboxylatopropanoyl)-L-glutamate(3-) + H2O  (intracellular)
   Genes: CE10_2023

27. N-succinyl-L-glutamate 5-semialdehyde:NAD+ oxidoreductase, EC 1.2.1.71
   2 H(+) + NADH(2-) + N-(3-carboxylatopropanoyl)-L-glutamate(3-) <-> N-succinyl-L-glutamic 5-semialdehyde(2-) + H2O + NAD(+)  (intracellular)
   Genes: CE10_2025

28. L-Proline:NAD+ 5-oxidoreductase, EC 1.5.1.2, 1.5.99.8
   H(+) + H(+) + NADH(2-) + (S)-1-pyrroline-5-carboxylate <-> L-proline + NAD(+)  (intracellular)
   Genes: CE10_0349 or CE10_1092

29. trans-4-Hydroxy-L-proline:NAD+ 5-oxidoreductase, EC 1.5.1.12, 1.5.1.2
   H(+) + H(+) + NADH(2-) + 1-pyrroline-3-hydroxy-5-carboxylate <-> NAD(+) + trans-4-hydroxy-L-proline zwitterion  (intracellular)
   Genes: CE10_0349

30. trans-4-Hydroxy-L-proline:NADP+ 5-oxidoreductase, EC 1.5.1.12, 1.5.1.2
   H(+) + H(+) + NADPH + 1-pyrroline-3-hydroxy-5-carboxylate <-> NADP(+) + trans-4-hydroxy-L-proline zwitterion  (intracellular)
   Genes: CE10_0349

31. trans-4-Hydroxy-L-proline:(acceptor) oxidoreductase, EC 1.5.-.-, 1.5.1.12, 1.5.99.8
   H(+) + FADH2 + 1-pyrroline-3-hydroxy-5-carboxylate <-> trans-4-hydroxy-L-proline zwitterion + FAD  (intracellular)
   Genes: CE10_0349

32. L-Proline:NADP+ 5-oxidoreductase, EC 1.5.1.2
   2 H(+) + (S)-1-pyrroline-5-carboxylate + NADPH <-> L-proline + NADP(+)  (intracellular)
   Genes: CE10_0349 or CE10_1092

33. L-1-Pyrroline-3-hydroxy-5-carboxylate:NADP+ oxidoreductase, EC 1.5.1.12
   2 H2O + NADP(+) + 1-pyrroline-3-hydroxy-5-carboxylate <-> H(+) + 4-hydroxy-L-glutamate(1-) + NADPH  (intracellular)
   Genes: CE10_1092

34. L-1-Pyrroline-3-hydroxy-5-carboxylate:NAD+ oxidoreductase, EC 1.5.1.-, 1.5.1.12
   2 H2O + NAD(+) + 1-pyrroline-3-hydroxy-5-carboxylate <-> H(+) + NADH(2-) + 4-hydroxy-L-glutamate(1-)  (intracellular)
   Genes: CE10_1092

35. L-erythro-4-Hydroxyglutamate:NAD+ oxidoreductase, EC 1.5.1.12, 1.5.99.8
   H2O + L-4-hydroxyglutamate semialdehyde + NAD(+) <-> 2 H(+) + NADH(2-) + 4-hydroxy-L-glutamate(1-)  (intracellular)
   Genes: CE10_1092

36. L-Glutamate 5-semialdehyde:NAD+ oxidoreductase, EC 1.5.1.12
   H2O + L-glutamic 5-semialdehyde zwitterion + NAD(+) <-> 2 H(+) + NADH(2-) + L-glutamate  (intracellular)
   Genes: CE10_1092

37. ATP:L-glutamate 5-phosphotransferase, EC 2.7.2.11
   ATP + L-glutamate <-> L-gamma-glutamyl phosphate(2-) + ADP  (intracellular)
   Genes: CE10_0243

38. L-glutamate-5-semialdehyde:NADP+ 5-oxidoreductase (phosphorylating), EC 1.2.1.41
   H(+) + L-gamma-glutamyl phosphate(2-) + NADPH <-> L-glutamic 5-semialdehyde zwitterion + NADP(+) + phosphate  (intracellular)
   Genes: CE10_0244

39. L-Arginine,NADPH:oxygen oxidoreductase (nitric-oxide-forming), EC 1.14.13.165, 1.14.13.39
   4 H2O + 2 L-citrulline zwitterion + 2 nitric oxide + 3 NADP(+) <-> H(+) + 4 dioxygen + 3 NADPH + 2 L-argininium(1+)  (intracellular)
   Genes: CE10_4997

40. 2-(Nomega-L-arginino)succinate arginine-lyase (fumarate-forming), EC 4.3.2.1
   L-argininium(1+) + fumarate(2-) <-> (N(omega)-L-arginino)succinate(1-)  (intracellular)
   Genes: CE10_4634

41. succinyl-CoA:L-arginine N2-succinyltransferase, EC 2.3.1.109
   H(+) + CoA + N(2)-(3-carboxylatopropionyl)-L-arginine(1-) <-> L-argininium(1+) + succinyl-CoA(5-)  (intracellular)
   Genes: CE10_2026

42. glutamate putrescine ligase, EC 6.3.1.11
   H(+) + gamma-L-glutamylputrescinium(1+) + ADP + phosphate <-> putrescine + ATP + L-glutamate  (intracellular)
   Genes: CE10_1545

43. 4-(Glutamylamino)butanoate amidohydrolase, EC 3.5.1.94
   4-(L-gamma-glutamylamino)butanoate + H2O <-> 4-aminobutanoate + L-glutamate  (intracellular)
   Genes: CE10_1546

44. 4-aminobutanal:NAD+ 1-oxidoreductase, EC 1.2.1.-, 1.2.1.19, 1.2.1.3
   H2O + 4-ammoniobutanal + NAD(+) <-> 2 H(+) + NADH(2-) + 4-aminobutanoate  (intracellular)
   Genes: CE10_1637

45. L-glutamate:NAD+ oxidoreductase (deaminating), EC 1.4.1.2, 1.4.1.3, 1.4.1.4
   H2O + NAD(+) + L-glutamate <-> H(+) + NADH(2-) + NH4(+) + 2-oxoglutarate  (intracellular)
   Genes: CE10_2042 or CE10_3743 or CE10_3744

46. putrescine:2-oxoglutarate aminotransferase, EC 2.6.1.29, 2.6.1.82
   putrescine + 2-oxoglutarate <-> 4-ammoniobutanal + L-glutamate  (intracellular)
   Genes: CE10_3604

47. Creatinine iminohydrolase, EC 3.5.4.1, 3.5.4.21
   H(+) + creatinine + H2O <-> NH4(+) + N-methylhydantoin  (intracellular)
   Genes: CE10_0305

48. N-Acetylputrescine acetylhydrolase, EC 3.5.1.62
   putrescine + acetate <-> N-acetylputrescinium + H2O  (intracellular)
   Genes: CE10_1854

49. L-proline:(acceptor) oxidoreductase, EC 1.5.99.8
   H(+) + AH2 + (S)-1-pyrroline-5-carboxylate <-> L-proline + an oxidized electron acceptor  (intracellular)
   Genes: CE10_1092 or CE10_0349

50. N-acetyl-L-citrulline amidohydrolase, EC 3.5.1.16, 3.5.1.-
   H2O + N-acetyl-L-citrullinate <-> L-citrulline zwitterion + acetate  (intracellular)
   Genes: CE10_4631

51. ATP:N-acetyl-L-glutamate 5-phosphotransferase, EC 2.7.2.8
   ATP + N-acetyl-L-glutamate(2-) <-> N-acetyl-L-gamma-glutamyl phosphate(3-) + ADP  (intracellular)
   Genes: CE10_4633

52. D-4-Hydroxy-2-oxoglutarate glyoxylate-lyase, EC 4.1.1.3, 4.1.2.14, 4.1.3.16
   pyruvate + glyoxylate <-> D-4-hydroxy-2-oxoglutarate  (intracellular)
   Genes: CE10_2135

Subsystem: Arginine and proline metabolism